Methionine and cysteine metabolism in Helicobacter pylori R055a
Subsystem of AGORA2 Helicobacter pylori R055a, a genome-scale metabolic model of Helicobacter pylori R055a, version 2.01. It holds 13 reactions and 12 genes.
Reactions are grouped by the subsystem they have in other AGORA2 strains.

1. 3-Mercaptopyruvate Sulfurtransferase (MCPST), EC 2.8.1.2
   hydrogen cyanide + 3-mercaptopyruvate => H+ + Pyruvate + thiocyanate  (cytoplasm)
   Genes: WP_000376942.1 or WP_001155594.1 or OUQ_RS09995

2. L-methionine-S-oxide reductase, reversible (METSOXR1r), EC 1.8.4.13, 1.8.4.14
   L-Methionine Sulfoxide + Reduced thioredoxin <=> H2O + L-methionine + Oxidized thioredoxin  (cytoplasm)
   Genes: OUQ_RS04370

3. Methionine Adenosyltransferase (METAT), EC 2.5.1.6
   ATP + H2O + L-methionine => S-Adenosyl-L-methionine + phosphate + Diphosphate  (cytoplasm)
   Genes: OUQ_RS04230

4. S-adenosyl-L-methionine:S-adenosyl-L-methionine 3-amino-3-carboxypropyltransferase (AMTH3A3CPT)
   3 S-Adenosyl-L-methionine <=> 3 5-Methylthioadenosine + 4 H+ + Nicotianamine  (cytoplasm)
   Genes: WP_000604001.1

5. cysteine synthase (Thiosulfate) (CYSS3r), EC 2.5.1.47
   O-Acetyl-L-serine + Reduced thioredoxin + thiosulfate(2-) <=> Acetate + L-cysteine + H+ + Sulfite + Oxidized thioredoxin  (cytoplasm)
   Genes: WP_000604001.1

6. Cysteine Desulfhydrase (CYSDS), EC 4.4.1.1
   L-cysteine + H2O => Hydrogen sulfide + Ammonium + Pyruvate  (cytoplasm)
   Genes: OUQ_RS03805 or WP_001242817.1

7. cysteine synthase (CYSS), EC 2.5.1.47
   O-Acetyl-L-serine + Hydrogen sulfide => Acetate + L-cysteine + H+  (cytoplasm)
   Genes: 1145117.3.279_8.peg

8. 3-Mercaptopyruvate:Cyanide Sulfurtransferase (HMR_6515), EC 2.8.1.2
   3-mercaptopyruvate + Sulfite => Pyruvate + thiosulfate(2-)  (cytoplasm)
   Genes: WP_001155594.1 or OUQ_RS09995 or WP_000376942.1

9. S-ribosylhomocysteine cleavage enzyme (RHCCE), EC 4.4.1.21
   S-Ribosyl-L-homocysteine => 4,5-dihydroxy-2,3-pentanedione + L-homocysteine  (cytoplasm)
   Genes: OUQ_RS03800

10. Cystathionine Beta-Synthase (CYSTS), EC 4.2.1.22
   L-homocysteine + L-serine => L-cystathionine + H2O  (cytoplasm)
   Genes: 1145117.3.279_8.peg

11. Cystathionine G-Lyase (CYSTGL), EC 4.4.1.1
   L-cystathionine + H2O => 2-Oxobutanoate + L-cysteine + Ammonium  (cytoplasm)
   Genes: OUQ_RS03805

12. Serine acetyltransferase (EC 2.3.1.30) (SERATi)
   Acetyl-CoA + L-serine => O-Acetyl-L-serine + CoA  (cytoplasm)
   Genes: 1145117.3.1399_1.peg

13. L-Serine Ammonia-Lyase Ec:4.3.1.17 (r0060)
   L-serine => Ammonium + Pyruvate  (cytoplasm)
   Genes: OUQ_RS03930 and OUQ_RS03930